Cyanate Degradation (SMP0354971)

Organism: Neisseria subflava NJ9703
Category: Metabolite Pathway / Metabolic
Propagated by homology from SMP0002111

Summary
The cyanate degradation pathway begins with the transportation of cyanate into the cytosol through a cynX transporter. Once inside the cytosol cyanate reacts with hydrogen carbonate and a hydrogen ion through a cyanase resulting in the release of carbon dioxide and carbamate. Carbamate reacts spontaneously with hydrogen resulting in the release of ammonium and carbon dioxide. Carbon dioxide reacts with water through carbonic anhydrase resulting in the release of hydrogen ion and hydrogen carbonate.